One subsystem of M4_S151.asm1 (Gibbons-Lab/2023_cdiff_venturelli), a genome-scale metabolic model of an organism or community that the file does not name: 69 reactions and 60 genes.
The model file names no subsystems; reactions are grouped by the subsystem or pathway that their identifiers have in BiGG, VMH, KEGG or MetaCyc, so a group may be only a fragment of its pathway.

reaction | equation | compartment | EC | gene rule | PMID
Adenylate kinase | AMP + ATP <=> 2 ADP | cytosol | 2.7.4.3 | M4_S151_k141_66_24 | -
Adenylate cyclase | ATP => CAMP + Diphosphate | cytosol | 4.6.1.1 | - | -
3',5'-cyclic-nucleotide phosphodiesterase | CAMP + H2O => AMP + H+ | cytosol | 3.1.4.17, 3.1.4.53 | M4_S151_k141_53_57 | -
ADPribose diphosphatase | ADPribose + H2O => AMP + 2 H+ + Alpha-D-Ribose 5-phosphate | cytosol | 3.6.1.13 | M4_S151_k141_9_274 | -
Cytosine deaminase | Cytosine + H2O + H+ => Ammonium + Uracil | cytosol | 3.5.4.1 | M4_S151_k141_49_4 | -
Deoxyuridine phosphorylase | Deoxyuridine + Phosphate <=> 2-Deoxy-D-ribose 1-phosphate + Uracil | cytosol | 2.4.2.1, 2.4.2.2, 2.4.2.3, 2.4.2.4 | M4_S151_k141_9_269 | -
Purine-nucleoside phosphorylase (Deoxyadenosine) | Deoxyadenosine + Phosphate <=> 2-Deoxy-D-ribose 1-phosphate + Adenine | cytosol | 2.4.2.1 | M4_S151_k141_9_270 | -
Purine-nucleoside phosphorylase (Deoxyguanosine) | Deoxyguanosine + Phosphate <=> 2-Deoxy-D-ribose 1-phosphate + Guanine | cytosol | 2.4.2.1, 2.4.2.4 | M4_S151_k141_9_270 | -
Purine-nucleoside phosphorylase (Deoxyinosine) | Deoxyinosine + Phosphate <=> 2-Deoxy-D-ribose 1-phosphate + Hypoxanthine | cytosol | 2.4.2.1, 2.4.2.4 | M4_S151_k141_9_270 | -
Thymidine phosphorylase | Phosphate + Thymidine <=> 2-Deoxy-D-ribose 1-phosphate + Thymine | cytosol | 2.4.2.2, 2.4.2.4 | M4_S151_k141_9_269 | -
Hypoxanthine dehydrogenase | H2O + Hypoxanthine + NAD+ => H+ + NADH + Xanthine | cytosol | 1.17.1.4 | M4_S151_k141_35_84 or M4_S151_k141_48_73 or M4_S151_k141_48_74 or M4_S151_k141_76_4 or M4_S151_k141_76_5 or (M4_S151_k141_48_79 and M4_S151_k141_48_80 and M4_S151_k141_48_81) or (M4_S151_k141_76_16 and M4_S151_k141_76_17 and M4_S151_k141_76_18) | -
Purine-nucleoside phosphorylase (Xanthosine) | Phosphate + Xanthosine <=> Alpha-D-Ribose 1-phosphate + Xanthine | cytosol | 2.4.2.-, 2.4.2.1 | M4_S151_k141_9_270 | -
Purine-nucleoside phosphorylase (Adenosine) | Adenosine + Phosphate <=> Adenine + Alpha-D-Ribose 1-phosphate | cytosol | 2.4.2.1 | M4_S151_k141_21_85 or M4_S151_k141_9_270 | -
Adenine deaminase | Adenine + H2O + H+ => Hypoxanthine + Ammonium | cytosol | 3.5.4.2 | M4_S151_k141_73_194 | -
Hypoxanthine phosphoribosyltransferase (Hypoxanthine) | Hypoxanthine + 5-Phospho-alpha-D-ribose 1-diphosphate => IMP + Diphosphate | cytosol | 2.4.2.8 | M4_S151_k141_34_56 or M4_S151_k141_53_29 | -
Purine-nucleoside phosphorylase (Inosine) | Inosine + Phosphate <=> Hypoxanthine + Alpha-D-Ribose 1-phosphate | cytosol | 2.4.2.1, 2.4.2.15 | M4_S151_k141_9_270 | -
Purine-nucleoside phosphorylase (Guanosine) | Guanosine + Phosphate <=> Guanine + Alpha-D-Ribose 1-phosphate | cytosol | 2.4.2.1, 2.4.2.15 | M4_S151_k141_9_270 | -
Guanine deaminase | Guanine + H2O + H+ => Ammonium + Xanthine | cytosol | 3.5.4.3 | M4_S151_k141_73_28 | -
Xanthine phosphoribosyltransferase | 5-Phospho-alpha-D-ribose 1-diphosphate + Xanthine => Diphosphate + Xanthosine 5'-phosphate | cytosol | 2.4.2.22, 2.4.2.8 | M4_S151_k141_53_398 | -
5'-nucleotidase (XMP) | H2O + Xanthosine 5'-phosphate => Phosphate + Xanthosine | cytosol | 3.1.3.5 | M4_S151_k141_53_186 | -
Xanthosine hydrolase | H2O + Xanthosine => D-Ribose + Xanthine | cytosol | 3.2.2.1 | M4_S151_k141_73_50 | -
Guanine phosphoribosyltransferase | Guanine + 5-Phospho-alpha-D-ribose 1-diphosphate => GMP + Diphosphate | cytosol | 2.4.2.22, 2.4.2.7, 2.4.2.8 | M4_S151_k141_34_56 or M4_S151_k141_53_29 | -
Guanylate kinase (GMP:ATP) | ATP + GMP <=> ADP + GDP | cytosol | 2.7.4.8 | M4_S151_k141_53_134 | -
5'-nucleotidase (GMP) | GMP + H2O => Guanosine + Phosphate | cytosol | 3.1.3.5 | M4_S151_k141_52_14 or M4_S151_k141_53_186 | -
Pyrimidine-nucleoside phosphorylase (uracil) | Phosphate + Uridine <=> Alpha-D-Ribose 1-phosphate + Uracil | cytosol | 2.4.2.2, 2.4.2.3 | M4_S151_k141_9_269 | -
Uracil phosphoribosyltransferase | 5-Phospho-alpha-D-ribose 1-diphosphate + Uracil => Diphosphate + UMP | cytosol | 2.4.2.9 | M4_S151_k141_46_65 or M4_S151_k141_53_127 | -
5'-nucleotidase (UMP) | H2O + UMP => Phosphate + Uridine | cytosol | 3.1.3.5 | M4_S151_k141_73_104 | -
Uridine kinase  ATPUridine | ATP + Uridine => ADP + H+ + UMP | cytosol | 2.7.1.213, 2.7.1.48 | M4_S151_k141_65_47 | -
UMP kinase | ATP + UMP <=> ADP + UDP | cytosol | 2.7.4.14, 2.7.4.22, 2.7.4.4 | M4_S151_k141_76_70 | -
Uridine kinase (GTP:Uridine) | GTP + Uridine => GDP + H+ + UMP | cytosol | 2.7.1.48 | M4_S151_k141_65_47 | -
Adenine phosphoribosyltransferase | Adenine + 5-Phospho-alpha-D-ribose 1-diphosphate => AMP + Diphosphate | cytosol | 2.4.2.7, 2.4.2.8 | M4_S151_k141_16_40 or M4_S151_k141_46_105 | -
Cytidine deaminase | Cytidine + H2O + H+ => Ammonium + Uridine | cytosol | 3.5.4.5 | M4_S151_k141_53_286 | -
ATP:cytidine 5'-phosphotransferase | ATP + Cytidine => ADP + CMP + H+ | cytosol | 2.7.1.213, 2.7.1.48 | M4_S151_k141_65_47 | -
Cytidine kinase (GTP) | Cytidine + GTP => CMP + GDP + H+ | cytosol | 2.7.1.213, 2.7.1.48 | M4_S151_k141_65_47 | -
Cytidylate kinase (CMP) | ATP + CMP <=> ADP + CDP | cytosol | 2.7.4.14, 2.7.4.25 | M4_S151_k141_73_190 | -
Pyruvate kinase(4) | CDP + H+ + Phosphoenolpyruvate => CTP + Pyruvate | cytosol | 2.7.1.40 | M4_S151_k141_34_185 | -
Nucleoside-triphosphatase (CTP) | CTP + H2O => CDP + H+ + Phosphate | cytosol | 3.6.1.15, 3.6.1.5 | M4_S151_k141_34_135 or M4_S151_k141_34_180 | -
Ribonucleoside-diphosphate reductase (CDP) | CDP + Reduced thioredoxin => DCDP + H2O + Oxidized thioredoxin | cytosol | 1.17.4.1 | M4_S151_k141_9_243 or (M4_S151_k141_23_115 and M4_S151_k141_23_116) | -
Cytidylate kinase (dCMP) | ATP + DCMP <=> ADP + DCDP | cytosol | 2.7.4.13, 2.7.4.14, 2.7.4.25 | M4_S151_k141_73_190 | -
Deoxyadenylate kinase | ATP + DAMP <=> ADP + DADP | cytosol | 2.7.4.11, 2.7.4.13, 2.7.4.3 | M4_S151_k141_66_24 | -
DCTP deaminase | DCTP + H2O + H+ => DUTP + Ammonium | cytosol | 3.5.4.13 | M4_S151_k141_46_63 | -
DUTP diphosphatase | DUTP + H2O => DUMP + H+ + Diphosphate | cytosol | 3.6.1.-, 3.6.1.23, 3.6.1.9 | M4_S151_k141_53_323 | -
5'-nucleotidase (dUMP) | DUMP + H2O => Deoxyuridine + Phosphate | cytosol | 3.1.3.5, 3.1.3.89 | M4_S151_k141_73_104 | -
Uridylate kinase (dUMP) | ATP + DUMP <=> ADP + DUDP | cytosol | 2.7.4.13, 2.7.4.4, 2.7.4.9 | M4_S151_k141_34_162 | -
Deoxyguanylate kinase (dGMP:ATP) | ATP + DGMP <=> ADP + DGDP | cytosol | 2.7.4.12, 2.7.4.13, 2.7.4.8 | M4_S151_k141_53_134 | -
Diguanylate cyclase | 2 GTP => Cyclic diguanosine monophosphate + 2 Diphosphate | cytosol | - | M4_S151_k141_15_20 or M4_S151_k141_21_135 or M4_S151_k141_21_82 or M4_S151_k141_53_57 or M4_S151_k141_65_67 or M4_S151_k141_9_24 | -
Guanylate cyclase | GTP => 3',5'-Cyclic GMP + Diphosphate | cytosol | 4.6.1.1, 4.6.1.2 | M4_S151_k141_9_24 | -
3',5'-cyclic-nucleotide phosphodiesterase | 3',5'-Cyclic GMP + H2O => GMP + H+ | cytosol | 3.1.4.17, 3.1.4.35 | M4_S151_k141_15_20 or M4_S151_k141_53_57 | -
Linear diguanylate phosphodiesterase | 5-Phosphoguanylyl(3->5)guanosine + H2O => 2 GMP + H+ | cytosol | - | M4_S151_k141_52_10 | -
Nicotinate-nucleotide adenylyltransferase | ATP + H+ + Nicotinate D-ribonucleotide <=> Deamino-NAD+ + Diphosphate | cytosol | 2.7.7.1, 2.7.7.18 | M4_S151_k141_53_199 | -
5'-nucleotidase (dCMP) | DCMP + H2O => Deoxycytidine + Phosphate | cytosol | 3.1.3.5, 3.1.3.89 | - | -
Deoxycytidine deaminase | Deoxycytidine + H2O + H+ => Deoxyuridine + Ammonium | cytosol | 3.5.4.5 | M4_S151_k141_46_63 | -
5'-nucleotidase (dAMP) | DAMP + H2O => Deoxyadenosine + Phosphate | cytosol | 3.1.3.5, 3.1.3.89 | M4_S151_k141_52_14 or M4_S151_k141_53_186 | -
Deoxyadenosine deaminase | Deoxyadenosine + H2O + H+ => Deoxyinosine + Ammonium | cytosol | 3.5.4.4 | M4_S151_k141_49_4 or M4_S151_k141_73_118 | -
5'-nucleotidase (AMP) | AMP + H2O => Adenosine + Phosphate | cytosol | 3.1.3.5 | M4_S151_k141_52_14 or M4_S151_k141_53_186 | -
Adenosine deaminase | Adenosine + H2O + H+ => Inosine + Ammonium | cytosol | 3.5.4.4 | M4_S151_k141_49_4 or M4_S151_k141_73_118 | -
Inosine hydrolase | H2O + Inosine => Hypoxanthine + D-Ribose | cytosol | 3.2.2.1, 3.2.2.2, 3.2.2.8 | M4_S151_k141_73_50 | -
5'-nucleotidase (dGMP) | DGMP + H2O => Deoxyguanosine + Phosphate | cytosol | 3.1.3.5, 3.1.3.89 | M4_S151_k141_52_14 or M4_S151_k141_53_186 | -
Nucleoside-triphosphatase (ITP) | H2O + ITP => H+ + IDP + Phosphate | cytosol | 3.6.1.5 | M4_S151_k141_34_180 | -
Nucleoside-triphosphatase (GTP) | GTP + H2O => GDP + H+ + Phosphate | cytosol | 3.6.1.15, 3.6.1.5, 3.6.5.1, 3.6.5.2, 3.6.5.3, 3.6.5.4, 3.6.5.5, 3.6.5.6 | M4_S151_k141_21_166 or M4_S151_k141_34_180 or M4_S151_k141_47_14 or M4_S151_k141_76_137 or (M4_S151_k141_10_1 and M4_S151_k141_47_14 and M4_S151_k141_53_256) | -
Nucleoside triphosphate pyrophosphorylase (dttp) | DTTP + H2O => DTMP + H+ + Diphosphate | cytosol | 3.6.1.19, 3.6.1.9 | M4_S151_k141_9_352 | -
DTMP kinase | ATP + DTMP <=> ADP + DTDP | cytosol | 2.7.4.12, 2.7.4.13, 2.7.4.9 | M4_S151_k141_46_137 | -
5'-nucleotidase (dTMP) | DTMP + H2O => Phosphate + Thymidine | cytosol | 3.1.3.35, 3.1.3.5, 3.1.3.89 | M4_S151_k141_73_104 | -
Pyruvate kinase(2) | H+ + Phosphoenolpyruvate + UDP => Pyruvate + UTP | cytosol | 2.7.1.40 | M4_S151_k141_34_185 | -
Nucleoside triphosphate pyrophosphorylase (utp) | H2O + UTP => H+ + Diphosphate + UMP | cytosol | 3.6.1.8, 3.6.1.9 | M4_S151_k141_9_352 | -
Pyruvate kinase(3) | GDP + H+ + Phosphoenolpyruvate => GTP + Pyruvate | cytosol | 2.7.1.40 | M4_S151_k141_34_185 | -
Ribonucleoside-diphosphate reductase (ADP) | ADP + Reduced thioredoxin => DADP + H2O + Oxidized thioredoxin | cytosol | 1.17.4.1 | M4_S151_k141_9_243 or (M4_S151_k141_23_115 and M4_S151_k141_23_116) | -
Ribonucleoside-diphosphate reductase (GDP) | GDP + Reduced thioredoxin => DGDP + H2O + Oxidized thioredoxin | cytosol | 1.17.4.1 | M4_S151_k141_9_243 or (M4_S151_k141_23_115 and M4_S151_k141_23_116) | -
Ribonucleoside-diphosphate reductase (UDP) | Reduced thioredoxin + UDP => DUDP + H2O + Oxidized thioredoxin | cytosol | 1.17.4.1 | M4_S151_k141_9_243 or (M4_S151_k141_23_115 and M4_S151_k141_23_116) | -

Subsystem: Nucleotide Salvage Pathway